One subsystem of output_orthofinder_from_ec042 (PaulineGHG/aucomana), a genome-scale metabolic model of an organism or community that the file does not name: 7 reactions and 7 genes.

- L-homocysteine + a 5-methyltetrahydrofolate -> L-methionine + a tetrahydrofolate in the cytosol. methionine synthase (5-methyltetrahydrofolate-homocysteine methyltransferase), encoded by c4976.
- glycine + a tetrahydrofolate + NAD+ <-> a 5,10-methylenetetrahydrofolate + ammonium + CO2 + NADH in the cytosol. glycine cleavage system H protein, encoded by (c3484) or (c3485).
- L-serine + a tetrahydrofolate <-> a 5,10-methylenetetrahydrofolate + glycine + H2O in the cytosol. serine hydroxymethyltransferase, encoded by c3073.
- a 5,10-methylenetetrahydrofolate + NADP+ <-> a 5,10-methenyltetrahydrofolate + NADPH in the cytosol. bifunctional protein FolD [includes: methylenetetrahydrofolat dehydrogenase; methenyltetrahydrofolate cyclohydrolase], encoded by c0645.
- a 5,10-methenyltetrahydrofolate + H2O <-> an N10-formyltetrahydrofolate + H+ in the cytosol. bifunctional protein FolD [includes: methylenetetrahydrofolat dehydrogenase; methenyltetrahydrofolate cyclohydrolase], encoded by c0645.
- a 5,10-methylenetetrahydrofolate + dUMP -> dTMP + a 7,8-dihydrofolate in the cytosol. thymidylate synthase, encoded by c3422.
- a 7,8-dihydrofolate + NADPH + H+ -> a tetrahydrofolate + NADP+ in the cytosol. dihydrofolate reductase, encoded by c0058.

Genes: c0058, c3484, c3485, c3073, c4976, c0645, c3422

Subsystem: folate transformations II